AGORA 1.03 Ochrobactrum intermedium LMG 3301: Vitamin B2 metabolism
Organism: Ochrobactrum intermedium LMG 3301
15 reactions and 14 genes.

- D-ribulose 5-phosphate(2-) => 3,4-dihydroxy-2-butanone 4-phosphate + Formate + H+ in the cytosol. 3,4-Dihydroxy-2-butanone-4-phosphate synthase (EC 4.1.99.12), encoded by 641118.3.peg.504.
- 4-(1-D-Ribitylamino)-5-aminouracil + 3,4-dihydroxy-2-butanone 4-phosphate => 6,7-Dimethyl-8-(1-D-ribityl)lumazine + 2 H2O + phosphate in the cytosol. riboflavin synthase (EC 2.5.1.78, 2.5.1.9), encoded by 641118.3.peg.837.
- 2 6,7-Dimethyl-8-(1-D-ribityl)lumazine => 4-(1-D-Ribitylamino)-5-aminouracil + Riboflavin in the cytosol. riboflavin synthase (EC 2.5.1.9), encoded by 641118.3.peg.836.
- H+ + NADH + Riboflavin => NAD+ + Reduced riboflavin in the cytosol. flavin reductase (NAD) (EC 1.5.1.36, 1.5.1.41), encoded by g.2725.peg.2506.
- ATP + Riboflavin => ADP + FMN + H+ in the cytosol. Riboflavin Kinase (EC 2.7.1.26), encoded by 641118.3.peg.2873.
- ATP + FMN + H+ => FAD + Diphosphate in the cytosol. FMN Adenylyltransferase (EC 2.7.7.2), encoded by 641118.3.peg.2873.
- FAD + H+ + NADH => FADH2 + NAD+ in the cytosol. FAD reductase (EC 1.5.1.36, 1.5.1.37, 1.5.1.45), encoded by g.2725.peg.3086.
- 4 Fe2+ + 4 H+ + O2 => 4 Fe3+ + 2 H2O in the cytosol. Ferroxidase (EC 1.16.3.1), encoded by g.2725.peg.1804.
- GTP + 3 H2O => 2,5-Diamino-6-hydroxy-4-(5-phosphoribosylamino)-pyrimidine + Formate + 2 H+ + Diphosphate in the cytosol. GTP cyclohydrolase II, encoded by g.2725.peg.3112.
- 2,5-Diamino-6-hydroxy-4-(5-phosphoribosylamino)-pyrimidine + H2O + H+ => 5-Amino-6-(5-phosphoribosylamino)uracil + Ammonium in the cytosol. diaminohydroxyphosphoribosylaminopyrimidine deaminase, encoded by (g.2725.peg.4374 and g.2725.peg.4374) or (g.2725.peg.3725 or g.2725.peg.1420 or g.2725.peg.3576).
- 5-Amino-6-(5-phosphoribosylamino)uracil + H+ + NADPH => 5-Amino-6-(5-phosphoribitylamino)uracil + NADP+ in the cytosol. 5-amino-6-(5-phosphoribosylamino)uracil reductase (EC 1.1.1.193), encoded by 641118.3.peg.835.
- 5-Amino-6-(5-phosphoribitylamino)uracil + H2O => 4-(1-D-Ribitylamino)-5-aminouracil + phosphate in the cytosol. pyrimidine phosphatase (EC 3.1.3.-, 3.1.3.104), encoded by unknown gene.
- GTP + 3 H2O => 2,5-Diamino-6-(ribosylamino)-4-(3H)-pyrimidinone 5-phosphate + Formate + 2 H+ + Diphosphate in the cytosol. GTP cyclohydrolase II (25drapp) (EC 3.5.4.25), encoded by 641118.3.peg.504.
- 2,5-Diamino-6-(ribosylamino)-4-(3H)-pyrimidinone 5-phosphate + H2O + H+ => 5-Amino-6-(5-phosphoribosylamino)uracil + Ammonium in the cytosol. diaminohydroxyphosphoribosylaminopryrimidine deaminase (25drapp) (EC 3.5.4.26), encoded by 641118.3.peg.835.
- ATP + GTP => AMP + Guanosine 3-diphosphate 5-triphosphate + H+ in the cytosol. GTP diphosphokinase (EC 2.7.6.5), encoded by g.2725.peg.4310.